Selenocompound metabolism - Chitinophaga sp. 180180018-2
KEGG pathway chii00450
Organism: Chitinophaga sp. 180180018-2 (Prokaryotes > Bacteria > Bacteroidota > Chitinophaga)
Projected from a reference pathway through KEGG orthologs, so not all of it need apply to this organism.
Only part of this genome's gene assignments is listed here.
Class: Metabolism > Metabolism of other amino acids

Reactions:
* L-Selenocysteine => L-Alanine + Hydrogen selenide. L-Selenocysteine + Reduced acceptor <=> Hydrogen selenide + L-Alanine + Acceptor (R03599, EC 4.4.1.16). Catalysed by cysteine desulfurase / selenocysteine lyase: UNH65_10375.
* Selenate => Adenylyl selenate. ATP + Selenate <=> Diphosphate + Adenylyl selenate (R04929, EC 2.7.7.4). Catalysed by sulfate adenylyltransferase subunit 2: cysD (UNH65_03290).
* Se-Methyl-L-selenocysteine => Methaneselenol. Se-Methyl-L-selenocysteine + H2O <=> Pyruvate + Ammonia + Methaneselenol (R09366, EC 4.4.1.1). Catalysed by cystathionine gamma-lyase: UNH65_10275, UNH65_31445.
* L-Selenomethionine => Methaneselenol. L-Selenomethionine + H2O <=> Methaneselenol + Ammonia + 2-Oxobutanoate (R04770, EC 4.4.1.1). Catalysed by cystathionine gamma-lyase: UNH65_10275, UNH65_31445.
* Selenite => Hydrogen selenide. Hydrogen selenide + 3 NADP+ + 3 H2O <=> Selenite + 3 NADPH + 5 H+ (R03596, EC 1.8.1.9). Catalysed by thioredoxin reductase (NADPH): trxB (UNH65_21875).
* Methylselenic acid => Methaneselenol. 2 NADPH + 2 H+ + Methylselenic acid <=> 2 NADP+ + 2 H2O + Methaneselenol (R09372, EC 1.8.1.9). Catalysed by thioredoxin reductase (NADPH): trxB.
